Folate metabolism in Escherichia coli Envira 8 11
Subsystem of AGORA2 Escherichia coli Envira 8 11, a genome-scale metabolic model of Escherichia coli Envira 8 11, version 2.01. It holds 29 reactions and 36 genes.

- chorismate + L-glutamine => 4-amino-4-deoxychorismate + L-glutamate in the cytosol. 4-amino-4-deoxychorismate synthase (EC 2.6.1.85), encoded by 1115997.3.2610_22.peg or 1115997.3.4462_21.peg.
- 4-amino-4-deoxychorismate => 4-Aminobenzoate + H+ + Pyruvate in the cytosol. 4-aminobenzoate synthase (EC 4.1.3.38), encoded by 1115997.3.1709.peg.
- 2-Amino-4-hydroxy-6-hydroxymethyl-7,8-dihydropteridine + 4-Aminobenzoate => Dihydropteroate + H2O in the cytosol. dihydropteroate synthase (EC 2.5.1.15), encoded by (ECENVIRA811_RS21240 or WP_000764731.1) or WP_000445231.1.
- ATP + Dihydropteroate + L-glutamate => ADP + 7,8-Dihydrofolate + H+ + phosphate in the cytosol. dihydrofolate synthase (EC 6.3.2.12), encoded by 1115997.3.3129_11_19.peg.
- 7,8-Dihydrofolate + NADP+ <=> Folate + NADPH in the cytosol. dihydrofolate reductase (EC 1.5.1.3), encoded by ECENVIRA811_RS11775 or (ECENVIRA811_RS27850 or WP_000624375.1 or ECENVIRA811_RS02515).
- 7,8-Dihydrofolate + H+ + NADPH <=> NADP+ + 5,6,7,8-Tetrahydrofolate in the cytosol. Dihydrofolate Reductase (EC 1.5.1.3), encoded by 1115997.3.529_12.peg or 1115997.3.5594_12.peg.
- 5-formyltetrahydrofolate(2-) + L-glutamate <=> H+ + N-Formyl-L-glutamate + 5,6,7,8-Tetrahydrofolate in the cytosol. 5-Formyltetrahydrofolate:L-glutamate N-formiminotransferase, encoded by ECENVIRA811_RS29020 or WP_001300269.1 or WP_000004432.1 or ECENVIRA811_RS21795.
- ATP + L-glutamate + 5,6,7,8-Tetrahydrofolate => ADP + H+ + phosphate + Tetrahydrofolyl-[Glu](2) in the cytosol. TetrahydrofolateL-glutamate gamma-ligase (ADP-forming) (EC 6.3.2.17), encoded by 1115997.3.3129_11_19.peg.
- 5-Formiminotetrahydrofolate + L-glutamate <=> N-Formimidoyl-L-glutamate + H+ + 5,6,7,8-Tetrahydrofolate in the cytosol. Glutamate formiminotransferase (EC 2.1.2.5) @ Glutamate formyltransferase, encoded by ECENVIRA811_RS21795 or WP_000004432.1 or ECENVIRA811_RS29020 or WP_001300269.1.
- Glycine + NAD+ + 5,6,7,8-Tetrahydrofolate => CO2 + 5,10-Methylenetetrahydrofolate + NADH + Ammonium in the cytosol. Glycine Cleavage System (EC 2.1.2.10), encoded by ECENVIRA811_RS16560 or WP_001028614.1.
- 5-Methyltetrahydrofolate + NADP+ <=> 2 H+ + 5,10-Methylenetetrahydrofolate + NADPH in the cytosol. methylenetetrahydrofolate reductase NADPH2 (EC 1.5.1.20), encoded by ECENVIRA811_RS25425 or WP_000007520.1.
- 5,10-Methylenetetrahydrofolate + NADP+ <=> 5,10-Methenyltetrahydrofolate + NADPH in the cytosol. Methylenetetrahydrofolate Dehydrogenase (NADP) (EC 1.5.1.5), encoded by ECENVIRA811_RS05160 and ECENVIRA811_RS05160.
- 5-formyltetrahydrofolate(2-) + H+ <=> H2O + 5,10-Methenyltetrahydrofolate in the cytosol. aminomethyltransferase, encoded by WP_001028614.1 or ECENVIRA811_RS16560.
- H2O + 5,10-Methenyltetrahydrofolate <=> 10-Formyltetrahydrofolate + H+ in the cytosol. Methenyltetrahydrofolate Cyclohydrolase (EC 3.5.4.9), encoded by ECENVIRA811_RS05160 and ECENVIRA811_RS05160.
- 10-Formyltetrahydrofolate + ATP + 4 L-glutamate => 10-formyltetrahydrofolate-[Glu](5) + ADP + 3 H2O + H+ + phosphate in the cytosol. Folylpolyglutamate Synthetase (10Fthf) (EC 6.3.2.17), encoded by ECENVIRA811_RS15475 and ECENVIRA811_RS15475.
- 10-Formyltetrahydrofolate + H2O => Formate + H+ + 5,6,7,8-Tetrahydrofolate in the cytosol. formyltetrahydrofolate deformylase (EC 3.5.1.10), encoded by ECENVIRA811_RS09575 or WP_000555849.1.
- N2-Formyl-N1-(5-phospho-D-ribosyl)glycinamide + 2 H+ + 5,6,7,8-Tetrahydrofolate <=> N1-(5-Phospho-D-ribosyl)glycinamide + H2O + 5,10-Methenyltetrahydrofolate in the cytosol. rxn03005, encoded by WP_001028614.1 or ECENVIRA811_RS16560.
- 2-Amino-4-hydroxy-6-hydroxymethyl-7,8-dihydropteridine diphosphate + 4-Aminobenzoate => Dihydropteroate + Diphosphate in the cytosol. dihydropteroate synthase (EC 2.5.1.15), encoded by 1115997.3.4303.peg.
- 7,8-dihydroneopterin 3-triphosphate(4-) + 3 H2O => Dihydroneopterin + 2 H+ + 3 phosphate in the cytosol. alkaline phosphatase (Dihydroneopterin) (EC 3.1.3.1), encoded by WP_000814412.1 or ECENVIRA811_RS04415.
- Dihydroneopterin => 2-Amino-4-hydroxy-6-hydroxymethyl-7,8-dihydropteridine + glycolaldehyde in the cytosol. dihydroneopterin aldolase (EC 4.1.2.25), encoded by 1115997.3.4175_7.peg.
- 2-Amino-4-hydroxy-6-hydroxymethyl-7,8-dihydropteridine + ATP => 2-Amino-4-hydroxy-6-hydroxymethyl-7,8-dihydropteridine diphosphate + AMP + H+ in the cytosol. 2-amino-4-hydroxy-6-hydroxymethyldihydropteridine diphosphokinase (EC 2.7.6.3), encoded by 1115997.3.628.peg.
- meso-2,6-Diaminoheptanedioate + H2O + NADP+ <=> H+ + L-2-Amino-6-oxopimelate + NADPH + Ammonium in the cytosol. Meso-diaminopimelate D-dehydrogenase (EC 1.4.1.16), encoded by 1115997.3.3782.peg.
- 7,8-dihydroneopterin 3-triphosphate(4-) + H2O => Dihydroneopterin monophosphate + H+ + Diphosphate in the cytosol. Dihydroneopterin triphosphate pyrophosphatase (EC 3.6.1.-), no gene assigned.
- Dihydroneopterin monophosphate + H2O => Dihydroneopterin + phosphate in the cytosol. Dihydroneopterin monophosphate dephosphorylase (EC 3.6.1.-), no gene assigned.
- 5-formyltetrahydrofolate(2-) + ATP => ADP + 5,10-Methenyltetrahydrofolate + phosphate in the cytosol. 5-Formethyltetrahydrofolate Cyclo-Ligase (EC 6.3.3.2), encoded by ECENVIRA811_RS19105 or WP_000192748.1.
- GTP + H2O => Formamidopyrimidine nucleoside triphosphate in the cytosol. GTP 7, 8-8, 9-Dihydrolase (EC 3.5.4.16), encoded by ECENVIRA811_RS14690 or (ECENVIRA811_RS23890 or WP_001065694.1).
- Formamidopyrimidine nucleoside triphosphate + H2O => 2,5-Diaminopyrimidine nucleoside triphosphate + Formate + H+ in the cytosol. Formamidopyrimidine Nucleoside Triphosphate 7, 8-8, 9-Dihydrolase (EC 3.5.4.16), encoded by ECENVIRA811_RS14690 or (WP_001065694.1 or ECENVIRA811_RS23890).
- 2,5-Diaminopyrimidine nucleoside triphosphate => 2,5-Diamino-6-(5-triphosphoryl-3,4-trihydroxy-2-oxopentyl)- amino-4-oxopyrimidine in the cytosol. GTP 7, 8-8, 9-Dihydrolase (EC 3.5.4.16), encoded by ECENVIRA811_RS14690 or (ECENVIRA811_RS23890 or WP_001065694.1).
- 7,8-dihydroneopterin 3-triphosphate(4-) + H2O => 2,5-Diamino-6-(5-triphosphoryl-3,4-trihydroxy-2-oxopentyl)- amino-4-oxopyrimidine in the cytosol. 2-Amino-4-Hydroxy-6- (Erythro-1, 2, 3-Trihydroxypropyl) Dihydropteridine Triphosphate 7, 8-8, 9-Dihydrolase (EC 3.5.4.16), encoded by ECENVIRA811_RS14690 or (WP_001065694.1 or ECENVIRA811_RS23890).

Genes: ECENVIRA811_RS29020, WP_001300269.1, WP_000004432.1, ECENVIRA811_RS21795, 1115997.3.1709.peg, 1115997.3.2610_22.peg, 1115997.3.4462_21.peg, WP_000814412.1, ECENVIRA811_RS04415, 1115997.3.3782.peg, ECENVIRA811_RS11775, ECENVIRA811_RS27850, WP_000624375.1, ECENVIRA811_RS02515, 1115997.3.529_12.peg, 1115997.3.5594_12.peg, 1115997.3.3129_11_19.peg, 1115997.3.4175_7.peg, ECENVIRA811_RS21240, WP_000764731.1, WP_000445231.1, 1115997.3.4303.peg, WP_001028614.1, ECENVIRA811_RS16560, ECENVIRA811_RS15475, ECENVIRA811_RS19105, WP_000192748.1, ECENVIRA811_RS09575, WP_000555849.1, 1115997.3.628.peg, ECENVIRA811_RS25425, WP_000007520.1, ECENVIRA811_RS05160, ECENVIRA811_RS14690, ECENVIRA811_RS23890, WP_001065694.1